Citrate cycle (TCA cycle) in Brevibacterium mcbrellneri ATCC 49030
Subsystem of 585530.3 (emmamglass/ProbioticsAndWomensHealth), a genome-scale metabolic model of Brevibacterium mcbrellneri ATCC 49030. It holds 13 reactions and 17 genes.
The model file names no subsystems; reactions are grouped by the subsystem or pathway that their identifiers have in BiGG, VMH, KEGG or MetaCyc, so a group may be only a fragment of its pathway.
The model names genes by KEGG entries, such as blut:EW640_00045. These are probably homologs, not this organism's own genes.

1. Complex_II (rxn30643_c), EC 1.3.5.1
   Succinate + Q ⇌ Fumarate + QH2  (cytosol)
   Genes: blut:EW640_00045 or blin:BLSMQ_2850 or bri:FDF13_00175 or blut:EW640_00050

2. Fumarate Hydratase (rxn33856_c), EC 4.2.1.2
   L-Malate ⇌ H2O + Fumarate  (cytosol)
   Genes: ccv:CCV52592_0433 or dco:SAMEA4475696_0743 or bri:FDF13_08420

3. Pyruvic Carboxylase (rxn28116_c), EC 6.4.1.1
   ATP + Pyruvate + H2CO3 → ADP + Phosphate + Oxaloacetate + H+  (cytosol)
   Genes: blut:EW640_03610

4. Citrate Synthase (rxn34204_c), EC 2.3.3.1, 2.3.3.16, 2.3.3.3
   H2O + Acetyl-CoA + Oxaloacetate → Citrate + CoA + H+  (cytosol)
   Genes: blut:EW640_05105 or bri:FDF13_00840

5. Aconitate Hydratase (rxn33231_c), EC 4.2.1.3, 4.2.1.4
   Citrate ⇌ H2O + cis-Aconitate  (cytosol)
   Genes: bly:A2T55_10450

6. Aconitate Hydratase, Cytoplasmic, Putative / Citrate Hydro-Lyase/Aconitase, Putative (rxn34304_c), EC 4.2.1.3
   cis-Aconitate + H2O ⇌ Isocitrate  (cytosol)
   Genes: bly:A2T55_10450

7. Isocitrate:Nadp+ Oxidoreductase (rxn32171_c), EC 1.1.1.42
   NADP + Isocitrate ⇌ NADPH + H+ + Oxalosuccinate  (cytosol)
   Genes: bly:A2T55_07785

8. IDH (ambiguous) (rxn25051_c), EC 1.1.1.42, 4.1.1.-
   Oxalosuccinate + H+ → CO2 + 2-Oxoglutarate  (cytosol)
   Genes: bly:A2T55_07785

9. 2-Oxoglutarate Dehydrogenase E1 Component, Putative / Oxoglutarate Decarboxylase, Putative / Alpha-Ketoglutaric Dehydrogenase, Putative (rxn31217_c), EC 1.2.4.2
   2-Oxoglutarate + TPP + H+ → 3-Carboxy-1-hydroxypropyl-ThPP + CO2  (cytosol)
   Genes: bri:FDF13_09300

10. 2-oxoglutarate dehydrogenase E1 component, putative / oxoglutarate decarboxylase, putative / alpha-ketoglutaric dehydrogenase, putative (rxn31243_c), EC 1.2.4.2
   3-Carboxy-1-hydroxypropyl-ThPP + Enzyme N6-(lipoyl)lysine ⇌ TPP + S-Succinyldihydrolipoamide-E  (cytosol)
   Genes: bri:FDF13_09300

11. 2-oxoacid dehydrogenase family protein (rxn31235_c), EC 2.3.1.61
   Succinyl-CoA + Dihydrolipoamide-E ⇌ S-Succinyldihydrolipoamide-E + CoA  (cytosol)
   Genes: bly:A2T55_08995

12. Malate Dehydrogenase (Nad) (rxn34245_c), EC 1.1.1.299, 1.1.1.37
   NAD + L-Malate ⇌ NADH + Oxaloacetate + H+  (cytosol)
   Genes: bri:FDF13_12330

13. Succinate Thiokinase (rxn28991_c), EC 6.2.1.5
   ATP + CoA + Succinate ⇌ ADP + Phosphate + Succinyl-CoA  (cytosol)
   Genes: bly:A2T55_12715 or blut:EW640_00110

Genes: blut:EW640_00045, blin:BLSMQ_2850, bri:FDF13_00175, blut:EW640_00050, ccv:CCV52592_0433, dco:SAMEA4475696_0743, bri:FDF13_08420, bly:A2T55_08995, blut:EW640_05105, bri:FDF13_00840, blut:EW640_03610, bri:FDF13_12330, bly:A2T55_10450, bri:FDF13_09300, bly:A2T55_07785, bly:A2T55_12715, blut:EW640_00110